Riboflavin metabolism in an organism or community that the file does not name
Subsystem of model_Cauris2020 (icakin/Candidas), a genome-scale metabolic model of an organism or community that the file does not name. It holds 13 reactions and 20 genes.

reaction | equation | compartment | EC | gene rule | PMID
R07281__cyto: D-Ribulose 5-phosphate => L-3,4-Dihydroxybutan-2-one 4-phosphate + Formate | C00199_D-Ribulose 5-phosphate → C00058_Formate + C15556_L-3,4-Dihydroxybutan-2-one 4-phosphate | cytoplasmic | 4.1.99.12 | - | -
R04457__cyto: 5-Amino-6-(1-D-ribitylamino)uracil + L-3,4-Dihydroxybutan-2-one 4-phosphate <=> 6,7-Dimethyl-8-(D-ribityl)lumazine + 2 H2O + Orthophosphate | C04732_5-Amino-6-(1-D-ribitylamino)uracil + C15556_L-3,4-Dihydroxybutan-2-one 4-phosphate ⇌ C04332_6,7-Dimethyl-8-(D-ribityl)lumazine + C00009_Orthophosphate + 2 C00001 | cytoplasmic | 2.5.1.78 | XP_025339222.1 | -
R00548__cyto: FMN + H2O => Riboflavin + Orthophosphate | C00061_FMN + C00001 → C00255_Riboflavin + C00009_Orthophosphate | cytoplasmic | 3.1.3.102, 3.1.3.2 | XP_025336664.1 | -
R00549__cyto: ATP + Riboflavin <=> ADP + FMN | C00255_Riboflavin + C00002_ATP ⇌ C00008_ADP + C00061_FMN | cytoplasmic | 2.7.1.26 | XP_025335695.1 | -
R00160__cyto: FAD + H2O <=> AMP + FMN | C00016_FAD + C00001 ⇌ C00020_AMP + C00061_FMN | cytoplasmic | 3.6.1.9, 3.6.1.18 | XP_025335823.1 or XP_025336044.1 or XP_025337039.1 or XP_025339445.1 | -
R00161__cyto: ATP + FMN => Diphosphate + FAD | C00002_ATP + C00061_FMN → C00016_FAD + C00013_Diphosphate | cytoplasmic | 2.7.7.2 | XP_025338755.1 | -
R00425__cyto: GTP + 3 H2O => Formate + 2,5-Diamino-6-(5-phospho-D-ribosylamino)pyrimidin-4(3H)-one + Diphosphate | C00044_GTP + 3 C00001 → C00058_Formate + C01304_2,5-Diamino-6-(5-phospho-D-ribosylamino)pyrimidin-4(3H)-one + C00013_Diphosphate | cytoplasmic | 3.5.4.25 | XP_025337522.1 | -
R09376__cyto: 2,5-Diamino-6-(5-phospho-D-ribosylamino)pyrimidin-4(3H)-one + NADPH + H+ <=> 2,5-Diamino-6-(5-phospho-D-ribitylamino)pyrimidin-4(3H)-one + NADP+ | C00005_NADPH + C00080_H+ + C01304_2,5-Diamino-6-(5-phospho-D-ribosylamino)pyrimidin-4(3H)-one ⇌ C18910_2,5-Diamino-6-(5-phospho-D-ribitylamino)pyrimidin-4(3H)-one + C00006_NADP+ | cytoplasmic | 1.1.1.302 | XP_025338347.1 or XP_025338697.1 or XP_025339066.1 or XP_025339087.1 | -
R03458__cyto: 5-Amino-6-(5'-phospho-D-ribitylamino)uracil + NADP+ <=> 5-Amino-6-(5'-phosphoribosylamino)uracil + NADPH + H+ | C04454_5-Amino-6-(5'-phospho-D-ribitylamino)uracil + C00006_NADP+ ⇌ C01268_5-Amino-6-(5'-phosphoribosylamino)uracil + C00005_NADPH + C00080_H+ | cytoplasmic | 1.1.1.193 | XP_025338347.1 or XP_025338697.1 or XP_025339066.1 or XP_025339087.1 | -
R09375__cyto: 2,5-Diamino-6-(5-phospho-D-ribosylamino)pyrimidin-4(3H)-one + NADH + H+ <=> 2,5-Diamino-6-(5-phospho-D-ribitylamino)pyrimidin-4(3H)-one + NAD+ | C00004_NADH + C00080_H+ + C01304_2,5-Diamino-6-(5-phospho-D-ribosylamino)pyrimidin-4(3H)-one ⇌ C18910_2,5-Diamino-6-(5-phospho-D-ribitylamino)pyrimidin-4(3H)-one + C00003_NAD+ | cytoplasmic | 1.1.1.302 | XP_025338347.1 or XP_025338697.1 or XP_025339066.1 or XP_025339087.1 | -
R03459__cyto: 2,5-Diamino-6-(5-phospho-D-ribosylamino)pyrimidin-4(3H)-one + H2O => 5-Amino-6-(5'-phosphoribosylamino)uracil + Ammonia | C01304_2,5-Diamino-6-(5-phospho-D-ribosylamino)pyrimidin-4(3H)-one + C00001 → C01268_5-Amino-6-(5'-phosphoribosylamino)uracil + C00014_Ammonia | cytoplasmic | 3.5.4.26 | XP_025337858.1 | -
R07280__cyto: 5-Amino-6-(5'-phospho-D-ribitylamino)uracil + H2O => 5-Amino-6-(1-D-ribitylamino)uracil + Orthophosphate | C04454_5-Amino-6-(5'-phospho-D-ribitylamino)uracil + C00001 → C00009_Orthophosphate + C04732_5-Amino-6-(1-D-ribitylamino)uracil | cytoplasmic | 3.1.3.104 | XP_025336073.1 or XP_025337151.1 or XP_025337899.1 or XP_025337921.1 or XP_025338194.1 | -
R00066__cyto: 2 6,7-Dimethyl-8-(D-ribityl)lumazine => Riboflavin + 5-Amino-6-(1-D-ribitylamino)uracil | 2 C04332_6,7-Dimethyl-8-(D-ribityl)lumazine → C00255_Riboflavin + C04732_5-Amino-6-(1-D-ribitylamino)uracil | cytoplasmic | 2.5.1.9 | XP_025336656.1 | -

Genes: XP_025336664.1, XP_025338347.1, XP_025338697.1, XP_025339066.1, XP_025339087.1, XP_025339222.1, XP_025337522.1, XP_025336656.1, XP_025335695.1, XP_025337858.1, XP_025335823.1, XP_025336044.1, XP_025337039.1, XP_025339445.1, XP_025338755.1, XP_025336073.1, XP_025337151.1, XP_025337899.1, XP_025337921.1, XP_025338194.1